SRR22360819_bin.12 (ParkinsonLab/Chicken_microbiome): L-ascorbate biosynthesis VI (engineered pathway)
Organism: an organism or community that the file does not name
3 reactions and 1 gene.

1. 2-dehydro-D-gluconate:NADP+ 2-oxidoreductase, EC 1.1.1.274
   NADP + 2-Dehydro-D-gluconate <-> H+ + NADPH + 2,5-diketo-D-gluconate  (cytosol)
   Genes: k141_85355_1489_2274

2. 2-dehydro-L-idonate:NADP+ 5-oxidoreductase, EC 1.1.1.274
   H+ + NADPH + 2,5-diketo-D-gluconate <-> NADP + 2-Dehydro-L-gulonate  (cytosol)
   Genes: k141_85355_1489_2274

3. 2-dehydro-L-idonate:NADP+ 5-oxidoreductase, EC 1.1.1.274
   NADP + 2-Dehydro-D-galactonate <-> H+ + NADPH + 2,5-diketo-D-gluconate  (cytosol)
   Genes: k141_85355_1489_2274